gimme_rna_output (diCenzo-GC/Tn-Core): Riboflavin metabolism
Organism: an organism or community that the file does not name
9 reactions and 7 genes.
The model file names no subsystems; reactions are grouped by the subsystem or pathway that their identifiers have in BiGG, VMH, KEGG or MetaCyc, so a group may be only a fragment of its pathway.

1. 5-amino-6-(5-phosphoribitylamino)uracil:NADP+ 1'-oxidoreductase, EC 1.1.1.193
   NADP + 5-Amino-6--5-phosphoribitylaminouracil <=> H+ + NADPH + 5-Amino-6--5-phosphoribosylaminouracil  (cytosol)
   Genes: smc01772
   Note: PROTEIN_ASSOCIATION:ribD;KEGG_RID:R03458;PROTEIN_CLASS:1.1.1.193

2. GTP 7,8-8,9-dihydrolase (pyrophosphate-forming), EC 3.5.4.25
   3 H2O + GTP => H+ + PPi + Formate + 2,5-Diamino-6-(5'-phosphoribosylamino)-4-pyrimidineone  (cytosol)
   Genes: smc00008
   Note: PROTEIN_ASSOCIATION:ribA;KEGG_RID:R00425;PROTEIN_CLASS:3.5.4.25

3. 2,5-Diamino-6-hydroxy-4-(5-phosphoribosylamino)-pyrimidine, EC 3.5.4.26
   H+ + H2O + 2,5-Diamino-6-(5'-phosphoribosylamino)-4-pyrimidineone => NH3 + 5-Amino-6--5-phosphoribosylaminouracil  (cytosol)
   Genes: (smc01772 and smc01772) or smc02414
   Note: PROTEIN_ASSOCIATION:((ribD and ribD) or smc02414);KEGG_RID:R03459;PROTEIN_CLASS:3.5.4.26

4. 3,4-Dihydroxy-2-butanone 4-phosphate synthase, EC 4.1.99.12
   D-Ribulose5-phosphate => H+ + Formate + 3-4-dihydroxy-2-butanone4-phosphate  (cytosol)
   Genes: smc00008 and smc00008
   Note: PROTEIN_ASSOCIATION:(ribA and ribA);KEGG_RID:R07281

5. 6,7-Dimethyl-8-(1-D-ribityl)lumazine:6,7-dimethyl-8-(1-D-ribityl), EC 2.5.1.78
   4--1-D-Ribitylamino-5-aminouracil + 3-4-dihydroxy-2-butanone4-phosphate <=> H+ + 2 H2O + Phosphate + 6-7-Dimethyl-8--1-D-ribityllumazine  (cytosol)
   Genes: smc01609 or smc01777
   Note: PROTEIN_ASSOCIATION:(ribH or ribH);KEGG_RID:R04457;PROTEIN_CLASS:2.5.1.9

6. 6,7-Dimethyl-8-(1-D-ribityl)lumazine:6,7-dimethyl-8-(1-D-ribityl), EC 2.5.1.9
   2 6-7-Dimethyl-8--1-D-ribityllumazine => Riboflavin + 4--1-D-Ribitylamino-5-aminouracil  (cytosol)
   Genes: smc01773
   Note: PROTEIN_ASSOCIATION:ribE;KEGG_RID:R00066;PROTEIN_CLASS:2.5.1.9

7. ATP:riboflavin 5'-phosphotransferase, EC 2.7.1.26
   ATP + Riboflavin <=> ADP + FMN  (cytosol)
   Genes: smc00909 and smc00909
   Note: PROTEIN_ASSOCIATION:(ribF and ribF);KEGG_RID:R00549;PROTEIN_CLASS:2.7.1.26

8. ATP:FMN adenylyltransferase, EC 2.7.7.2
   ATP + FMN => PPi + FAD  (cytosol)
   Genes: smc00909 and smc00909
   Note: PROTEIN_ASSOCIATION:(ribF and ribF);KEGG_RID:R00161;PROTEIN_CLASS:2.7.7.2

9. pyrimidine phosphatase, EC 3.1.3.-, 3.1.3.104
   H2O + 5-Amino-6--5-phosphoribitylaminouracil => H+ + Phosphate + 4--1-D-Ribitylamino-5-aminouracil  (cytosol)
   Genes: unknown gene
   Note: PROTEIN_ASSOCIATION:Unknown;KEGG_RID:R07280;PROTEIN_CLASS:3.1.3.-

Genes: smc01772, smc00909, smc02414, smc00008, smc01609, smc01777, smc01773